Citric Acid Cycle in an organism or community that the file does not name
Subsystem of SRR9222002.asm1 (Gibbons-Lab/2021_microbiome_course_data), a genome-scale metabolic model of an organism or community that the file does not name. It holds 16 reactions and 18 genes.
The model file names no subsystems; reactions are grouped by the subsystem or pathway that their identifiers have in BiGG, VMH, KEGG or MetaCyc, so a group may be only a fragment of its pathway.

1. Oxoglutarate dehydrogenase (dihydrolipoamide S-succinyltransferase) (AKGDb), EC 2.3.1.61
   CoA + S Succinyldihydrolipoamide -> Dihydrolipoamide + Succinyl-CoA  (cytosol)
   Genes: k141_24_2

2. Succinyl-CoA synthetase (ADP-forming) (SUCOAS), EC 6.2.1.5
   ATP + CoA + Succinate <-> ADP + Phosphate + Succinyl-CoA  (cytosol)
   Genes: k141_98_16

3. FRD, EC 1.3.5.1
   FADH2 + Fumarate -> FAD + Succinate  (cytosol)
   Genes: k141_86_76

4. Fumarate reductase (FRD2)
   Fumarate + Menaquinol 8 -> Menaquinone 8 + Succinate  (cytosol)
   Genes: k141_68_42 or k141_86_76

5. Fumarate reductase (FRD3), EC 1.3.99.1
   2-Demethylmenaquinol 8 + Fumarate -> 2-Demethylmenaquinone 8 + Succinate  (cytosol)
   Genes: k141_86_76

6. Fumarase (FUM), EC 4.2.1.2
   Fumarate + H2O <-> L-Malate  (cytosol)
   Genes: k141_41_30 or k141_60_85

7. Malate dehydrogenase (MDH), EC 1.1.1.299, 1.1.1.37
   L-Malate + NAD+ <-> H+ + NADH + Oxaloacetate  (cytosol)
   Genes: k141_42_161

8. Citrate synthase (CS), EC 2.3.3.1, 2.3.3.16, 2.3.3.3
   Acetyl-CoA + H2O + Oxaloacetate -> Citrate + CoA + H+  (cytosol)
   Genes: k141_69_79

9. Aconitate hydratase (ACONT), EC 4.2.1.3
   Citrate <-> Isocitrate  (cytosol)
   Genes: k141_69_77 or (k141_33_4 and k141_33_5)

10. Aconitase (half-reaction B, Isocitrate hydro-lyase) (ACONTb), EC 4.2.1.3
   Cis-Aconitate + H2O <-> Isocitrate  (cytosol)
   Genes: k141_69_77

11. Isocitrate dehydrogenase (NADP) (ICDHyr), EC 1.1.1.42
   Isocitrate + NADP+ <-> 2-Oxoglutarate + CO2 + NADPH  (cytosol)
   Genes: k141_69_78

12. 2-Oxogluterate dehydrogenase (AKGDH), EC 1.2.1.52, 1.2.4.2, 1.8.1.4, 2.3.1.61
   2-Oxoglutarate + CoA + NAD+ -> CO2 + NADH + Succinyl-CoA  (cytosol)
   Genes: k141_24_2 or k141_24_41 or k141_86_59 or (k141_20_1 and k141_24_2) or (k141_20_1 and k141_86_59) or (k141_24_2 and k141_86_59)

13. MNXR84838 (KGD2)
   2-Oxoglutarate + CoA + 2 Oxidized ferredoxin -> CO2 + 2 Reduced ferredoxin + H+ + Succinyl-CoA  (cytosol)
   Genes: k141_60_45 and k141_60_46

14. 2 oxoglutarate decarboxylase (OXGDC), EC 4.1.1.71
   2-Oxoglutarate + H+ -> CO2 + Succinic semialdehyde  (cytosol)
   Genes: k141_18_18

15. Aconitase (half-reaction A, Citrate hydro-lyase) (ACONTa), EC 4.2.1.3
   Citrate <-> Cis-Aconitate + H2O  (cytosol)
   Genes: k141_69_77

16. Succinate dehydrogenase (SUCD1), EC 1.3.5.1
   FADH2 + Fumarate -> FAD + Succinate  (cytosol)
   Genes: k141_68_42 or k141_86_76